ME_matrix_GlcAer_WT (opencobra/cobratoolbox): Reactions with no subsystem (part 360 of 494)
Organism: an organism or community that the file does not name
61636 reactions.

- 668 ATP C10H12N5O13P3 + 677 CTP C9H12N3O14P3 + 856 GTP C10H12N5O14P3 + 3 H2O + transcr_elo_TU00320_cplx + 718 UTP C9H11N2O15P3 -> GreA_mono_inact + GreB_mono_inact + Mfd_mono_inact + NusA_mono_inact + NusG_mono_inact + Rho_hexa_inact + RpoZ_mono_inact + TU00320_DNA_neu + TU00320_mRNA + 3 ADP C10H12N5O10P2 + 3 H+ + hRNAP_inact + 3 Phosphate + 2916 Diphosphate. tscr_elo_term_TU00320_rho_dep, no gene assigned.
- RNase_III_dim + TU00320_mRNA <-> TU00320_mRNA_cleav_cplx. TU00320_cleavage_cplx, no gene assigned.
- TU00320_mRNA_cleav_cplx + 11 H2O -> RNase_III_dim_inact + 3 AMP C10H12N5O7P + b1602_mRNA + b1603_mRNA + CMP C9H12N3O8P + 4 GMP C10H12N5O8P + 11 H+ + 2 UMP C9H11N2O9P. TU00320_cleavage, no gene assigned.
- b1602_mRNA -> b1602_mRNA_1. b1602_mRNA_CONV, no gene assigned.
- b1602_mRNA_1 + 13 fmet_tRNA_met + 13 H2O + 13 rib_30_ini + 13 rib_50 -> 13 IF1_inact + 13 IF2-GDP + 13 IF3_inact + 13 H+ + 13 Phosphate + rib_ini_b1602_13. tl_ini_b1602_13_rib, no gene assigned.
- b1602_mRNA_1 + fmet_tRNA_met + H2O + rib_30_ini + rib_50 -> IF1_inact + IF2-GDP + IF3_inact + H+ + Phosphate + rib_ini_b1602_1. tl_ini_b1602_1_rib, no gene assigned.
- b1602_mRNA_1 + 27 fmet_tRNA_met + 27 H2O + 27 rib_30_ini + 27 rib_50 -> 27 IF1_inact + 27 IF2-GDP + 27 IF3_inact + 27 H+ + 27 Phosphate + rib_ini_b1602_27. tl_ini_b1602_27_rib, no gene assigned.
- b1603_mRNA -> b1603_mRNA_1. b1603_mRNA_CONV, no gene assigned.
- b1603_mRNA_1 + 15 fmet_tRNA_met + 15 H2O + 15 rib_30_ini + 15 rib_50 -> 15 IF1_inact + 15 IF2-GDP + 15 IF3_inact + 15 H+ + 15 Phosphate + rib_ini_b1603_15. tl_ini_b1603_15_rib, no gene assigned.
- b1603_mRNA_1 + fmet_tRNA_met + H2O + rib_30_ini + rib_50 -> IF1_inact + IF2-GDP + IF3_inact + H+ + Phosphate + rib_ini_b1603_1. tl_ini_b1603_1_rib, no gene assigned.
- b1603_mRNA_1 + 30 fmet_tRNA_met + 30 H2O + 30 rib_30_ini + 30 rib_50 -> 30 IF1_inact + 30 IF2-GDP + 30 IF3_inact + 30 H+ + 30 Phosphate + rib_ini_b1603_30. tl_ini_b1603_30_rib, no gene assigned.
- TU00321_DNA_neu -> TU00321_DNA_act. TU00321_DNA_act_bind, no gene assigned.
- RNAP_70 + TU00321_DNA_act + 8 ATP C10H12N5O13P3 + CTP C9H12N3O14P3 + 5 GTP C10H12N5O14P3 + 2 UTP C9H11N2O15P3 -> RpoD_mono_inact + 15 Diphosphate + transcr_ini_TU00321_cplx. tscr_ini_TU00321, no gene assigned.
- GreA_mono + GreB_mono + Mfd_mono + NusA_mono + NusG_mono + Rho_hexa + RpoZ_mono + transcr_ini_TU00321_cplx <-> transcr_elo_TU00321_cplx. tscr_elo_TU00321_ini_rho_dep, no gene assigned.
- 910 ATP C10H12N5O13P3 + 925 CTP C9H12N3O14P3 + 1002 GTP C10H12N5O14P3 + 3 H2O + transcr_elo_TU00321_cplx + 962 UTP C9H11N2O15P3 -> GreA_mono_inact + GreB_mono_inact + Mfd_mono_inact + NusA_mono_inact + NusG_mono_inact + Rho_hexa_inact + RpoZ_mono_inact + TU00321_DNA_neu + TU00321_mRNA + 3 ADP C10H12N5O10P2 + 3 H+ + hRNAP_inact + 3 Phosphate + 3796 Diphosphate. tscr_elo_term_TU00321_rho_dep, no gene assigned.
- RNase_III_dim + TU00321_mRNA <-> TU00321_mRNA_cleav_cplx. TU00321_cleavage_cplx, no gene assigned.
- TU00321_mRNA_cleav_cplx + 16 H2O -> RNase_III_dim_inact + 4 AMP C10H12N5O7P + b1123_mRNA + b1124_mRNA + b1125_mRNA + b1126_mRNA + 2 CMP C9H12N3O8P + 3 GMP C10H12N5O8P + 16 H+ + 4 UMP C9H11N2O9P. TU00321_cleavage, no gene assigned.
- b1123_mRNA -> b1123_mRNA_1. b1123_mRNA_CONV, no gene assigned.
- b1123_mRNA_1 + 10 fmet_tRNA_met + 10 H2O + 10 rib_30_ini + 10 rib_50 -> 10 IF1_inact + 10 IF2-GDP + 10 IF3_inact + 10 H+ + 10 Phosphate + rib_ini_b1123_10. tl_ini_b1123_10_rib, no gene assigned.
- b1123_mRNA_1 + fmet_tRNA_met + H2O + rib_30_ini + rib_50 -> IF1_inact + IF2-GDP + IF3_inact + H+ + Phosphate + rib_ini_b1123_1. tl_ini_b1123_1_rib, no gene assigned.
- b1123_mRNA_1 + 20 fmet_tRNA_met + 20 H2O + 20 rib_30_ini + 20 rib_50 -> 20 IF1_inact + 20 IF2-GDP + 20 IF3_inact + 20 H+ + 20 Phosphate + rib_ini_b1123_20. tl_ini_b1123_20_rib, no gene assigned.
- b1124_mRNA -> b1124_mRNA_1. b1124_mRNA_CONV, no gene assigned.
- b1124_mRNA_1 + 15 fmet_tRNA_met + 15 H2O + 15 rib_30_ini + 15 rib_50 -> 15 IF1_inact + 15 IF2-GDP + 15 IF3_inact + 15 H+ + 15 Phosphate + rib_ini_b1124_15. tl_ini_b1124_15_rib, no gene assigned.
- b1124_mRNA_1 + fmet_tRNA_met + H2O + rib_30_ini + rib_50 -> IF1_inact + IF2-GDP + IF3_inact + H+ + Phosphate + rib_ini_b1124_1. tl_ini_b1124_1_rib, no gene assigned.
- b1124_mRNA_1 + 7 fmet_tRNA_met + 7 H2O + 7 rib_30_ini + 7 rib_50 -> 7 IF1_inact + 7 IF2-GDP + 7 IF3_inact + 7 H+ + 7 Phosphate + rib_ini_b1124_7. tl_ini_b1124_7_rib, no gene assigned.
- b1125_mRNA -> b1125_mRNA_1. b1125_mRNA_CONV, no gene assigned.
- b1125_mRNA_1 + 16 fmet_tRNA_met + 16 H2O + 16 rib_30_ini + 16 rib_50 -> 16 IF1_inact + 16 IF2-GDP + 16 IF3_inact + 16 H+ + 16 Phosphate + rib_ini_b1125_16. tl_ini_b1125_16_rib, no gene assigned.
- b1125_mRNA_1 + fmet_tRNA_met + H2O + rib_30_ini + rib_50 -> IF1_inact + IF2-GDP + IF3_inact + H+ + Phosphate + rib_ini_b1125_1. tl_ini_b1125_1_rib, no gene assigned.
- b1125_mRNA_1 + 8 fmet_tRNA_met + 8 H2O + 8 rib_30_ini + 8 rib_50 -> 8 IF1_inact + 8 IF2-GDP + 8 IF3_inact + 8 H+ + 8 Phosphate + rib_ini_b1125_8. tl_ini_b1125_8_rib, no gene assigned.
- b1126_mRNA -> b1126_mRNA_1. b1126_mRNA_CONV, no gene assigned.
- b1126_mRNA_1 + 11 fmet_tRNA_met + 11 H2O + 11 rib_30_ini + 11 rib_50 -> 11 IF1_inact + 11 IF2-GDP + 11 IF3_inact + 11 H+ + 11 Phosphate + rib_ini_b1126_11. tl_ini_b1126_11_rib, no gene assigned.
- b1126_mRNA_1 + fmet_tRNA_met + H2O + rib_30_ini + rib_50 -> IF1_inact + IF2-GDP + IF3_inact + H+ + Phosphate + rib_ini_b1126_1. tl_ini_b1126_1_rib, no gene assigned.
- b1126_mRNA_1 + 22 fmet_tRNA_met + 22 H2O + 22 rib_30_ini + 22 rib_50 -> 22 IF1_inact + 22 IF2-GDP + 22 IF3_inact + 22 H+ + 22 Phosphate + rib_ini_b1126_22. tl_ini_b1126_22_rib, no gene assigned.
- TU00322_DNA_neu -> TU00322_DNA_act. TU00322_DNA_act_bind, no gene assigned.
- RNAP_70 + TU00322_DNA_act + 6 ATP C10H12N5O13P3 + 4 CTP C9H12N3O14P3 + 2 GTP C10H12N5O14P3 + 4 UTP C9H11N2O15P3 -> RpoD_mono_inact + 15 Diphosphate + transcr_ini_TU00322_cplx. tscr_ini_TU00322, no gene assigned.
- GreA_mono + GreB_mono + Mfd_mono + NusA_mono + NusG_mono + Rho_hexa + RpoZ_mono + transcr_ini_TU00322_cplx <-> transcr_elo_TU00322_cplx. tscr_elo_TU00322_ini_rho_dep, no gene assigned.
- 903 ATP C10H12N5O13P3 + 1016 CTP C9H12N3O14P3 + 1182 GTP C10H12N5O14P3 + 3 H2O + transcr_elo_TU00322_cplx + 1032 UTP C9H11N2O15P3 -> GreA_mono_inact + GreB_mono_inact + Mfd_mono_inact + NusA_mono_inact + NusG_mono_inact + Rho_hexa_inact + RpoZ_mono_inact + TU00322_DNA_neu + TU00322_mRNA + 3 ADP C10H12N5O10P2 + 3 H+ + hRNAP_inact + 3 Phosphate + 4130 Diphosphate. tscr_elo_term_TU00322_rho_dep, no gene assigned.
- RNase_III_dim + TU00322_mRNA <-> TU00322_mRNA_cleav_cplx. TU00322_cleavage_cplx, no gene assigned.
- TU00322_mRNA_cleav_cplx + 106 H2O -> RNase_III_dim_inact + 24 AMP C10H12N5O7P + b0854_mRNA + b0855_mRNA + b0856_mRNA + b0857_mRNA + 33 CMP C9H12N3O8P + 31 GMP C10H12N5O8P + 106 H+ + 15 UMP C9H11N2O9P. TU00322_cleavage, no gene assigned.
- b0854_mRNA -> b0854_mRNA_1. b0854_mRNA_CONV, no gene assigned.
- b0854_mRNA_1 + 10 fmet_tRNA_met + 10 H2O + 10 rib_30_ini + 10 rib_50 -> 10 IF1_inact + 10 IF2-GDP + 10 IF3_inact + 10 H+ + 10 Phosphate + rib_ini_b0854_10. tl_ini_b0854_10_rib, no gene assigned.
- b0854_mRNA_1 + fmet_tRNA_met + H2O + rib_30_ini + rib_50 -> IF1_inact + IF2-GDP + IF3_inact + H+ + Phosphate + rib_ini_b0854_1. tl_ini_b0854_1_rib, no gene assigned.
- b0854_mRNA_1 + 21 fmet_tRNA_met + 21 H2O + 21 rib_30_ini + 21 rib_50 -> 21 IF1_inact + 21 IF2-GDP + 21 IF3_inact + 21 H+ + 21 Phosphate + rib_ini_b0854_21. tl_ini_b0854_21_rib, no gene assigned.
- b0855_mRNA -> b0855_mRNA_1. b0855_mRNA_CONV, no gene assigned.
- b0855_mRNA_1 + 11 fmet_tRNA_met + 11 H2O + 11 rib_30_ini + 11 rib_50 -> 11 IF1_inact + 11 IF2-GDP + 11 IF3_inact + 11 H+ + 11 Phosphate + rib_ini_b0855_11. tl_ini_b0855_11_rib, no gene assigned.
- b0855_mRNA_1 + fmet_tRNA_met + H2O + rib_30_ini + rib_50 -> IF1_inact + IF2-GDP + IF3_inact + H+ + Phosphate + rib_ini_b0855_1. tl_ini_b0855_1_rib, no gene assigned.
- b0855_mRNA_1 + 22 fmet_tRNA_met + 22 H2O + 22 rib_30_ini + 22 rib_50 -> 22 IF1_inact + 22 IF2-GDP + 22 IF3_inact + 22 H+ + 22 Phosphate + rib_ini_b0855_22. tl_ini_b0855_22_rib, no gene assigned.
- b0856_mRNA -> b0856_mRNA_1. b0856_mRNA_CONV, no gene assigned.
- b0856_mRNA_1 + 18 fmet_tRNA_met + 18 H2O + 18 rib_30_ini + 18 rib_50 -> 18 IF1_inact + 18 IF2-GDP + 18 IF3_inact + 18 H+ + 18 Phosphate + rib_ini_b0856_18. tl_ini_b0856_18_rib, no gene assigned.
- b0856_mRNA_1 + fmet_tRNA_met + H2O + rib_30_ini + rib_50 -> IF1_inact + IF2-GDP + IF3_inact + H+ + Phosphate + rib_ini_b0856_1. tl_ini_b0856_1_rib, no gene assigned.
- b0856_mRNA_1 + 9 fmet_tRNA_met + 9 H2O + 9 rib_30_ini + 9 rib_50 -> 9 IF1_inact + 9 IF2-GDP + 9 IF3_inact + 9 H+ + 9 Phosphate + rib_ini_b0856_9. tl_ini_b0856_9_rib, no gene assigned.
- b0857_mRNA -> b0857_mRNA_1. b0857_mRNA_CONV, no gene assigned.
- b0857_mRNA_1 + 16 fmet_tRNA_met + 16 H2O + 16 rib_30_ini + 16 rib_50 -> 16 IF1_inact + 16 IF2-GDP + 16 IF3_inact + 16 H+ + 16 Phosphate + rib_ini_b0857_16. tl_ini_b0857_16_rib, no gene assigned.
- b0857_mRNA_1 + fmet_tRNA_met + H2O + rib_30_ini + rib_50 -> IF1_inact + IF2-GDP + IF3_inact + H+ + Phosphate + rib_ini_b0857_1. tl_ini_b0857_1_rib, no gene assigned.
- b0857_mRNA_1 + 8 fmet_tRNA_met + 8 H2O + 8 rib_30_ini + 8 rib_50 -> 8 IF1_inact + 8 IF2-GDP + 8 IF3_inact + 8 H+ + 8 Phosphate + rib_ini_b0857_8. tl_ini_b0857_8_rib, no gene assigned.
- TU00323_DNA_neu -> TU00323_DNA_act. TU00323_DNA_act_bind, no gene assigned.
- RNAP_70 + TU00323_DNA_act + 6 ATP C10H12N5O13P3 + 2 CTP C9H12N3O14P3 + 6 GTP C10H12N5O14P3 + 2 UTP C9H11N2O15P3 -> RpoD_mono_inact + 15 Diphosphate + transcr_ini_TU00323_cplx. tscr_ini_TU00323, no gene assigned.
- GreA_mono + GreB_mono + Mfd_mono + NusA_mono + NusG_mono + Rho_hexa + RpoZ_mono + transcr_ini_TU00323_cplx <-> transcr_elo_TU00323_cplx. tscr_elo_TU00323_ini_rho_dep, no gene assigned.
- 912 ATP C10H12N5O13P3 + 887 CTP C9H12N3O14P3 + 907 GTP C10H12N5O14P3 + 3 H2O + transcr_elo_TU00323_cplx + 894 UTP C9H11N2O15P3 -> GreA_mono_inact + GreB_mono_inact + Mfd_mono_inact + NusA_mono_inact + NusG_mono_inact + Rho_hexa_inact + RpoZ_mono_inact + TU00323_DNA_neu + TU00323_mRNA + 3 ADP C10H12N5O10P2 + 3 H+ + hRNAP_inact + 3 Phosphate + 3597 Diphosphate. tscr_elo_term_TU00323_rho_dep, no gene assigned.
- RNase_III_dim + TU00323_mRNA <-> TU00323_mRNA_cleav_cplx. TU00323_cleavage_cplx, no gene assigned.
- TU00323_mRNA_cleav_cplx + 5 H2O -> RNase_III_dim_inact + b2501_mRNA + b2502_mRNA + 3 CMP C9H12N3O8P + 5 H+ + UMP C9H11N2O9P. TU00323_cleavage, no gene assigned.
- b2501_mRNA -> b2501_mRNA_1. b2501_mRNA_CONV, no gene assigned.
- b2501_mRNA_1 + fmet_tRNA_met + H2O + rib_30_ini + rib_50 -> IF1_inact + IF2-GDP + IF3_inact + H+ + Phosphate + rib_ini_b2501_1. tl_ini_b2501_1_rib, no gene assigned.
- b2501_mRNA_1 + 20 fmet_tRNA_met + 20 H2O + 20 rib_30_ini + 20 rib_50 -> 20 IF1_inact + 20 IF2-GDP + 20 IF3_inact + 20 H+ + 20 Phosphate + rib_ini_b2501_20. tl_ini_b2501_20_rib, no gene assigned.
- b2501_mRNA_1 + 40 fmet_tRNA_met + 40 H2O + 40 rib_30_ini + 40 rib_50 -> 40 IF1_inact + 40 IF2-GDP + 40 IF3_inact + 40 H+ + 40 Phosphate + rib_ini_b2501_40. tl_ini_b2501_40_rib, no gene assigned.
- b2502_mRNA -> b2502_mRNA_1. b2502_mRNA_CONV, no gene assigned.
- b2502_mRNA_1 + 15 fmet_tRNA_met + 15 H2O + 15 rib_30_ini + 15 rib_50 -> 15 IF1_inact + 15 IF2-GDP + 15 IF3_inact + 15 H+ + 15 Phosphate + rib_ini_b2502_15. tl_ini_b2502_15_rib, no gene assigned.
- b2502_mRNA_1 + fmet_tRNA_met + H2O + rib_30_ini + rib_50 -> IF1_inact + IF2-GDP + IF3_inact + H+ + Phosphate + rib_ini_b2502_1. tl_ini_b2502_1_rib, no gene assigned.
- b2502_mRNA_1 + 30 fmet_tRNA_met + 30 H2O + 30 rib_30_ini + 30 rib_50 -> 30 IF1_inact + 30 IF2-GDP + 30 IF3_inact + 30 H+ + 30 Phosphate + rib_ini_b2502_30. tl_ini_b2502_30_rib, no gene assigned.
- TU00324_DNA_neu -> TU00324_DNA_act. TU00324_DNA_act_bind, no gene assigned.
- RNAP_70 + TU00324_DNA_act + 6 ATP C10H12N5O13P3 + CTP C9H12N3O14P3 + 2 GTP C10H12N5O14P3 + 7 UTP C9H11N2O15P3 -> RpoD_mono_inact + 15 Diphosphate + transcr_ini_TU00324_cplx. tscr_ini_TU00324, no gene assigned.
- GreA_mono + GreB_mono + Mfd_mono + NusA_mono + NusG_mono + Rho_hexa + RpoZ_mono + transcr_ini_TU00324_cplx <-> transcr_elo_TU00324_cplx. tscr_elo_TU00324_ini_rho_dep, no gene assigned.
- 664 ATP C10H12N5O13P3 + 678 CTP C9H12N3O14P3 + 718 GTP C10H12N5O14P3 + 3 H2O + transcr_elo_TU00324_cplx + 553 UTP C9H11N2O15P3 -> GreA_mono_inact + GreB_mono_inact + Mfd_mono_inact + NusA_mono_inact + NusG_mono_inact + Rho_hexa_inact + RpoZ_mono_inact + TU00324_DNA_neu + TU00324_mRNA + 3 ADP C10H12N5O10P2 + 3 H+ + hRNAP_inact + 3 Phosphate + 2610 Diphosphate. tscr_elo_term_TU00324_rho_dep, no gene assigned.
- RNase_III_dim + TU00324_mRNA <-> TU00324_mRNA_cleav_cplx. TU00324_cleavage_cplx, no gene assigned.
- TU00324_mRNA_cleav_cplx + 10 H2O -> RNase_III_dim_inact + 4 AMP C10H12N5O7P + b2890_mRNA + b2891_mRNA + 3 CMP C9H12N3O8P + 2 GMP C10H12N5O8P + 10 H+. TU00324_cleavage, no gene assigned.
- b2890_mRNA -> b2890_mRNA_1. b2890_mRNA_CONV, no gene assigned.
- b2890_mRNA_1 + 14 fmet_tRNA_met + 14 H2O + 14 rib_30_ini + 14 rib_50 -> 14 IF1_inact + 14 IF2-GDP + 14 IF3_inact + 14 H+ + 14 Phosphate + rib_ini_b2890_14. tl_ini_b2890_14_rib, no gene assigned.
- b2890_mRNA_1 + fmet_tRNA_met + H2O + rib_30_ini + rib_50 -> IF1_inact + IF2-GDP + IF3_inact + H+ + Phosphate + rib_ini_b2890_1. tl_ini_b2890_1_rib, no gene assigned.
- b2890_mRNA_1 + 29 fmet_tRNA_met + 29 H2O + 29 rib_30_ini + 29 rib_50 -> 29 IF1_inact + 29 IF2-GDP + 29 IF3_inact + 29 H+ + 29 Phosphate + rib_ini_b2890_29. tl_ini_b2890_29_rib, no gene assigned.
- b2891_mRNA -> b2891_mRNA_1. b2891_mRNA_CONV, no gene assigned.
- TU00325_DNA_neu -> TU00325_DNA_act. TU00325_DNA_act_bind, no gene assigned.
- RNAP_70 + TU00325_DNA_act + 6 ATP C10H12N5O13P3 + 3 CTP C9H12N3O14P3 + 5 GTP C10H12N5O14P3 + 2 UTP C9H11N2O15P3 -> RpoD_mono_inact + 15 Diphosphate + transcr_ini_TU00325_cplx. tscr_ini_TU00325, no gene assigned.
- GreA_mono + GreB_mono + Mfd_mono + NusA_mono + NusG_mono + Rho_hexa + RpoZ_mono + transcr_ini_TU00325_cplx <-> transcr_elo_TU00325_cplx. tscr_elo_TU00325_ini_rho_dep, no gene assigned.
- 548 ATP C10H12N5O13P3 + 609 CTP C9H12N3O14P3 + 693 GTP C10H12N5O14P3 + 3 H2O + transcr_elo_TU00325_cplx + 506 UTP C9H11N2O15P3 -> GreA_mono_inact + GreB_mono_inact + Mfd_mono_inact + NusA_mono_inact + NusG_mono_inact + Rho_hexa_inact + RpoZ_mono_inact + TU00325_DNA_neu + TU00325_mRNA + 3 ADP C10H12N5O10P2 + 3 H+ + hRNAP_inact + 3 Phosphate + 2353 Diphosphate. tscr_elo_term_TU00325_rho_dep, no gene assigned.
- RNase_III_dim + TU00325_mRNA <-> TU00325_mRNA_cleav_cplx. TU00325_cleavage_cplx, no gene assigned.
- TU00325_mRNA_cleav_cplx + 12 H2O -> RNase_III_dim_inact + 2 AMP C10H12N5O7P + b0242_mRNA + b0243_mRNA + 2 CMP C9H12N3O8P + 6 GMP C10H12N5O8P + 12 H+ + UMP C9H11N2O9P. TU00325_cleavage, no gene assigned.
- b0242_mRNA -> b0242_mRNA_1. b0242_mRNA_CONV, no gene assigned.
- b0242_mRNA_1 + 10 fmet_tRNA_met + 10 H2O + 10 rib_30_ini + 10 rib_50 -> 10 IF1_inact + 10 IF2-GDP + 10 IF3_inact + 10 H+ + 10 Phosphate + rib_ini_b0242_10. tl_ini_b0242_10_rib, no gene assigned.
- b0242_mRNA_1 + fmet_tRNA_met + H2O + rib_30_ini + rib_50 -> IF1_inact + IF2-GDP + IF3_inact + H+ + Phosphate + rib_ini_b0242_1. tl_ini_b0242_1_rib, no gene assigned.
- b0242_mRNA_1 + 21 fmet_tRNA_met + 21 H2O + 21 rib_30_ini + 21 rib_50 -> 21 IF1_inact + 21 IF2-GDP + 21 IF3_inact + 21 H+ + 21 Phosphate + rib_ini_b0242_21. tl_ini_b0242_21_rib, no gene assigned.
- b0243_mRNA -> b0243_mRNA_1. b0243_mRNA_CONV, no gene assigned.
- b0243_mRNA_1 + 12 fmet_tRNA_met + 12 H2O + 12 rib_30_ini + 12 rib_50 -> 12 IF1_inact + 12 IF2-GDP + 12 IF3_inact + 12 H+ + 12 Phosphate + rib_ini_b0243_12. tl_ini_b0243_12_rib, no gene assigned.
- b0243_mRNA_1 + fmet_tRNA_met + H2O + rib_30_ini + rib_50 -> IF1_inact + IF2-GDP + IF3_inact + H+ + Phosphate + rib_ini_b0243_1. tl_ini_b0243_1_rib, no gene assigned.
- b0243_mRNA_1 + 24 fmet_tRNA_met + 24 H2O + 24 rib_30_ini + 24 rib_50 -> 24 IF1_inact + 24 IF2-GDP + 24 IF3_inact + 24 H+ + 24 Phosphate + rib_ini_b0243_24. tl_ini_b0243_24_rib, no gene assigned.
- TU00326_DNA_neu -> TU00326_DNA_act. TU00326_DNA_act_bind, no gene assigned.
- RNAP_70 + TU00326_DNA_act + 2 ATP C10H12N5O13P3 + 2 CTP C9H12N3O14P3 + 3 GTP C10H12N5O14P3 + 9 UTP C9H11N2O15P3 -> RpoD_mono_inact + 15 Diphosphate + transcr_ini_TU00326_cplx. tscr_ini_TU00326, no gene assigned.
- GreA_mono + GreB_mono + Mfd_mono + NusA_mono + NusG_mono + Rho_hexa + RpoZ_mono + transcr_ini_TU00326_cplx <-> transcr_elo_TU00326_cplx. tscr_elo_TU00326_ini_rho_dep, no gene assigned.
- 515 ATP C10H12N5O13P3 + 429 CTP C9H12N3O14P3 + 530 GTP C10H12N5O14P3 + 3 H2O + transcr_elo_TU00326_cplx + 438 UTP C9H11N2O15P3 -> GreA_mono_inact + GreB_mono_inact + Mfd_mono_inact + NusA_mono_inact + NusG_mono_inact + Rho_hexa_inact + RpoZ_mono_inact + TU00326_DNA_neu + TU00326_mRNA + 3 ADP C10H12N5O10P2 + 3 H+ + hRNAP_inact + 3 Phosphate + 1909 Diphosphate. tscr_elo_term_TU00326_rho_dep, no gene assigned.
- RNase_III_dim + TU00326_mRNA <-> TU00326_mRNA_cleav_cplx. TU00326_cleavage_cplx, no gene assigned.
- TU00326_mRNA_cleav_cplx + 139 H2O -> RNase_III_dim_inact + 37 AMP C10H12N5O7P + b1304_mRNA + b1305_mRNA + b1306_mRNA + b1307_mRNA + b1308_mRNA + 30 CMP C9H12N3O8P + 35 GMP C10H12N5O8P + 139 H+ + 33 UMP C9H11N2O9P. TU00326_cleavage, no gene assigned.
- b1304_mRNA -> b1304_mRNA_1. b1304_mRNA_CONV, no gene assigned.
- b1304_mRNA_1 + 13 fmet_tRNA_met + 13 H2O + 13 rib_30_ini + 13 rib_50 -> 13 IF1_inact + 13 IF2-GDP + 13 IF3_inact + 13 H+ + 13 Phosphate + rib_ini_b1304_13. tl_ini_b1304_13_rib, no gene assigned.
- b1304_mRNA_1 + fmet_tRNA_met + H2O + rib_30_ini + rib_50 -> IF1_inact + IF2-GDP + IF3_inact + H+ + Phosphate + rib_ini_b1304_1. tl_ini_b1304_1_rib, no gene assigned.
- b1304_mRNA_1 + 6 fmet_tRNA_met + 6 H2O + 6 rib_30_ini + 6 rib_50 -> 6 IF1_inact + 6 IF2-GDP + 6 IF3_inact + 6 H+ + 6 Phosphate + rib_ini_b1304_6. tl_ini_b1304_6_rib, no gene assigned.
- b1305_mRNA -> b1305_mRNA_1. b1305_mRNA_CONV, no gene assigned.
- b1305_mRNA_1 + fmet_tRNA_met + H2O + rib_30_ini + rib_50 -> IF1_inact + IF2-GDP + IF3_inact + H+ + Phosphate + rib_ini_b1305_1. tl_ini_b1305_1_rib, no gene assigned.
- b1305_mRNA_1 + 2 fmet_tRNA_met + 2 H2O + 2 rib_30_ini + 2 rib_50 -> 2 IF1_inact + 2 IF2-GDP + 2 IF3_inact + 2 H+ + 2 Phosphate + rib_ini_b1305_2. tl_ini_b1305_2_rib, no gene assigned.
- b1305_mRNA_1 + 4 fmet_tRNA_met + 4 H2O + 4 rib_30_ini + 4 rib_50 -> 4 IF1_inact + 4 IF2-GDP + 4 IF3_inact + 4 H+ + 4 Phosphate + rib_ini_b1305_4. tl_ini_b1305_4_rib, no gene assigned.
- b1306_mRNA -> b1306_mRNA_1. b1306_mRNA_CONV, no gene assigned.
- b1306_mRNA_1 + fmet_tRNA_met + H2O + rib_30_ini + rib_50 -> IF1_inact + IF2-GDP + IF3_inact + H+ + Phosphate + rib_ini_b1306_1. tl_ini_b1306_1_rib, no gene assigned.
- b1306_mRNA_1 + 3 fmet_tRNA_met + 3 H2O + 3 rib_30_ini + 3 rib_50 -> 3 IF1_inact + 3 IF2-GDP + 3 IF3_inact + 3 H+ + 3 Phosphate + rib_ini_b1306_3. tl_ini_b1306_3_rib, no gene assigned.
- b1306_mRNA_1 + 7 fmet_tRNA_met + 7 H2O + 7 rib_30_ini + 7 rib_50 -> 7 IF1_inact + 7 IF2-GDP + 7 IF3_inact + 7 H+ + 7 Phosphate + rib_ini_b1306_7. tl_ini_b1306_7_rib, no gene assigned.
- b1307_mRNA -> b1307_mRNA_1. b1307_mRNA_CONV, no gene assigned.
- b1307_mRNA_1 + fmet_tRNA_met + H2O + rib_30_ini + rib_50 -> IF1_inact + IF2-GDP + IF3_inact + H+ + Phosphate + rib_ini_b1307_1. tl_ini_b1307_1_rib, no gene assigned.
- b1307_mRNA_1 + 2 fmet_tRNA_met + 2 H2O + 2 rib_30_ini + 2 rib_50 -> 2 IF1_inact + 2 IF2-GDP + 2 IF3_inact + 2 H+ + 2 Phosphate + rib_ini_b1307_2. tl_ini_b1307_2_rib, no gene assigned.
- b1307_mRNA_1 + 4 fmet_tRNA_met + 4 H2O + 4 rib_30_ini + 4 rib_50 -> 4 IF1_inact + 4 IF2-GDP + 4 IF3_inact + 4 H+ + 4 Phosphate + rib_ini_b1307_4. tl_ini_b1307_4_rib, no gene assigned.
- b1308_mRNA -> b1308_mRNA_1. b1308_mRNA_CONV, no gene assigned.
- b1308_mRNA_1 + fmet_tRNA_met + H2O + rib_30_ini + rib_50 -> IF1_inact + IF2-GDP + IF3_inact + H+ + Phosphate + rib_ini_b1308_1. tl_ini_b1308_1_rib, no gene assigned.
- b1308_mRNA_1 + 3 fmet_tRNA_met + 3 H2O + 3 rib_30_ini + 3 rib_50 -> 3 IF1_inact + 3 IF2-GDP + 3 IF3_inact + 3 H+ + 3 Phosphate + rib_ini_b1308_3. tl_ini_b1308_3_rib, no gene assigned.
- b1308_mRNA_1 + 6 fmet_tRNA_met + 6 H2O + 6 rib_30_ini + 6 rib_50 -> 6 IF1_inact + 6 IF2-GDP + 6 IF3_inact + 6 H+ + 6 Phosphate + rib_ini_b1308_6. tl_ini_b1308_6_rib, no gene assigned.
- TU00331_DNA_neu -> TU00331_DNA_act. TU00331_DNA_act_bind, no gene assigned.
- RNAP_70 + TU00331_DNA_act + 6 ATP C10H12N5O13P3 + CTP C9H12N3O14P3 + 3 GTP C10H12N5O14P3 + 6 UTP C9H11N2O15P3 -> RpoD_mono_inact + 15 Diphosphate + transcr_ini_TU00331_cplx. tscr_ini_TU00331, no gene assigned.
- GreA_mono + GreB_mono + Mfd_mono + NusA_mono + NusG_mono + Rho_hexa + RpoZ_mono + transcr_ini_TU00331_cplx <-> transcr_elo_TU00331_cplx. tscr_elo_TU00331_ini_rho_dep, no gene assigned.
- 1336 ATP C10H12N5O13P3 + 873 CTP C9H12N3O14P3 + 1070 GTP C10H12N5O14P3 + 3 H2O + transcr_elo_TU00331_cplx + 1433 UTP C9H11N2O15P3 -> GreA_mono_inact + GreB_mono_inact + Mfd_mono_inact + NusA_mono_inact + NusG_mono_inact + Rho_hexa_inact + RpoZ_mono_inact + TU00331_DNA_neu + TU00331_mRNA + 3 ADP C10H12N5O10P2 + 3 H+ + hRNAP_inact + 3 Phosphate + 4709 Diphosphate. tscr_elo_term_TU00331_rho_dep, no gene assigned.
- RNase_III_dim + TU00331_mRNA <-> TU00331_mRNA_cleav_cplx. TU00331_cleavage_cplx, no gene assigned.
- TU00331_mRNA_cleav_cplx + 61 H2O -> RNase_III_dim_inact + 18 AMP C10H12N5O7P + b2037_mRNA + b2038_mRNA + b2039_mRNA + b2040_mRNA + b2041_mRNA + 4 CMP C9H12N3O8P + 16 GMP C10H12N5O8P + 61 H+ + 19 UMP C9H11N2O9P. TU00331_cleavage, no gene assigned.
- b2037_mRNA -> b2037_mRNA_1. b2037_mRNA_CONV, no gene assigned.
- b2037_mRNA_1 + 12 fmet_tRNA_met + 12 H2O + 12 rib_30_ini + 12 rib_50 -> 12 IF1_inact + 12 IF2-GDP + 12 IF3_inact + 12 H+ + 12 Phosphate + rib_ini_b2037_12. tl_ini_b2037_12_rib, no gene assigned.
- b2037_mRNA_1 + fmet_tRNA_met + H2O + rib_30_ini + rib_50 -> IF1_inact + IF2-GDP + IF3_inact + H+ + Phosphate + rib_ini_b2037_1. tl_ini_b2037_1_rib, no gene assigned.
- b2037_mRNA_1 + 24 fmet_tRNA_met + 24 H2O + 24 rib_30_ini + 24 rib_50 -> 24 IF1_inact + 24 IF2-GDP + 24 IF3_inact + 24 H+ + 24 Phosphate + rib_ini_b2037_24. tl_ini_b2037_24_rib, no gene assigned.
- b2038_mRNA -> b2038_mRNA_1. b2038_mRNA_CONV, no gene assigned.
- b2038_mRNA_1 + 10 fmet_tRNA_met + 10 H2O + 10 rib_30_ini + 10 rib_50 -> 10 IF1_inact + 10 IF2-GDP + 10 IF3_inact + 10 H+ + 10 Phosphate + rib_ini_b2038_10. tl_ini_b2038_10_rib, no gene assigned.
- b2038_mRNA_1 + fmet_tRNA_met + H2O + rib_30_ini + rib_50 -> IF1_inact + IF2-GDP + IF3_inact + H+ + Phosphate + rib_ini_b2038_1. tl_ini_b2038_1_rib, no gene assigned.
- b2038_mRNA_1 + 5 fmet_tRNA_met + 5 H2O + 5 rib_30_ini + 5 rib_50 -> 5 IF1_inact + 5 IF2-GDP + 5 IF3_inact + 5 H+ + 5 Phosphate + rib_ini_b2038_5. tl_ini_b2038_5_rib, no gene assigned.
- b2039_mRNA -> b2039_mRNA_1. b2039_mRNA_CONV, no gene assigned.
- b2039_mRNA_1 + 17 fmet_tRNA_met + 17 H2O + 17 rib_30_ini + 17 rib_50 -> 17 IF1_inact + 17 IF2-GDP + 17 IF3_inact + 17 H+ + 17 Phosphate + rib_ini_b2039_17. tl_ini_b2039_17_rib, no gene assigned.
- b2039_mRNA_1 + fmet_tRNA_met + H2O + rib_30_ini + rib_50 -> IF1_inact + IF2-GDP + IF3_inact + H+ + Phosphate + rib_ini_b2039_1. tl_ini_b2039_1_rib, no gene assigned.
- b2039_mRNA_1 + 8 fmet_tRNA_met + 8 H2O + 8 rib_30_ini + 8 rib_50 -> 8 IF1_inact + 8 IF2-GDP + 8 IF3_inact + 8 H+ + 8 Phosphate + rib_ini_b2039_8. tl_ini_b2039_8_rib, no gene assigned.
- b2040_mRNA -> b2040_mRNA_1. b2040_mRNA_CONV, no gene assigned.
- b2040_mRNA_1 + 17 fmet_tRNA_met + 17 H2O + 17 rib_30_ini + 17 rib_50 -> 17 IF1_inact + 17 IF2-GDP + 17 IF3_inact + 17 H+ + 17 Phosphate + rib_ini_b2040_17. tl_ini_b2040_17_rib, no gene assigned.
- b2040_mRNA_1 + fmet_tRNA_met + H2O + rib_30_ini + rib_50 -> IF1_inact + IF2-GDP + IF3_inact + H+ + Phosphate + rib_ini_b2040_1. tl_ini_b2040_1_rib, no gene assigned.
- b2040_mRNA_1 + 8 fmet_tRNA_met + 8 H2O + 8 rib_30_ini + 8 rib_50 -> 8 IF1_inact + 8 IF2-GDP + 8 IF3_inact + 8 H+ + 8 Phosphate + rib_ini_b2040_8. tl_ini_b2040_8_rib, no gene assigned.
- b2041_mRNA -> b2041_mRNA_1. b2041_mRNA_CONV, no gene assigned.
- b2041_mRNA_1 + 10 fmet_tRNA_met + 10 H2O + 10 rib_30_ini + 10 rib_50 -> 10 IF1_inact + 10 IF2-GDP + 10 IF3_inact + 10 H+ + 10 Phosphate + rib_ini_b2041_10. tl_ini_b2041_10_rib, no gene assigned.
- b2041_mRNA_1 + fmet_tRNA_met + H2O + rib_30_ini + rib_50 -> IF1_inact + IF2-GDP + IF3_inact + H+ + Phosphate + rib_ini_b2041_1. tl_ini_b2041_1_rib, no gene assigned.
- b2041_mRNA_1 + 21 fmet_tRNA_met + 21 H2O + 21 rib_30_ini + 21 rib_50 -> 21 IF1_inact + 21 IF2-GDP + 21 IF3_inact + 21 H+ + 21 Phosphate + rib_ini_b2041_21. tl_ini_b2041_21_rib, no gene assigned.
- TU00332_DNA_neu -> TU00332_DNA_act. TU00332_DNA_act_bind, no gene assigned.
- RNAP_70 + TU00332_DNA_act + 6 ATP C10H12N5O13P3 + 5 CTP C9H12N3O14P3 + 2 GTP C10H12N5O14P3 + 3 UTP C9H11N2O15P3 -> RpoD_mono_inact + 15 Diphosphate + transcr_ini_TU00332_cplx. tscr_ini_TU00332, no gene assigned.
- GreA_mono + GreB_mono + Mfd_mono + NusA_mono + NusG_mono + Rho_hexa + RpoZ_mono + transcr_ini_TU00332_cplx <-> transcr_elo_TU00332_cplx. tscr_elo_TU00332_ini_rho_dep, no gene assigned.
- 408 ATP C10H12N5O13P3 + 385 CTP C9H12N3O14P3 + 426 GTP C10H12N5O14P3 + 3 H2O + transcr_elo_TU00332_cplx + 351 UTP C9H11N2O15P3 -> GreA_mono_inact + GreB_mono_inact + Mfd_mono_inact + NusA_mono_inact + NusG_mono_inact + Rho_hexa_inact + RpoZ_mono_inact + TU00332_DNA_neu + TU00332_mRNA + 3 ADP C10H12N5O10P2 + 3 H+ + hRNAP_inact + 3 Phosphate + 1567 Diphosphate. tscr_elo_term_TU00332_rho_dep, no gene assigned.
- RNase_III_dim + TU00332_mRNA <-> TU00332_mRNA_cleav_cplx. TU00332_cleavage_cplx, no gene assigned.
- TU00332_mRNA_cleav_cplx + H2O -> RNase_III_dim_inact + b2566_v1_mRNA + b2567_v1_mRNA + H+. TU00332_cleavage, no gene assigned.
- b2566_v1_mRNA -> b2566_mRNA_1. b2566_v1_mRNA_CONV, no gene assigned.
- b2566_mRNA_1 + 17 fmet_tRNA_met + 17 H2O + 17 rib_30_ini + 17 rib_50 -> 17 IF1_inact + 17 IF2-GDP + 17 IF3_inact + 17 H+ + 17 Phosphate + rib_ini_b2566_17. tl_ini_b2566_17_rib, no gene assigned.
- b2566_mRNA_1 + fmet_tRNA_met + H2O + rib_30_ini + rib_50 -> IF1_inact + IF2-GDP + IF3_inact + H+ + Phosphate + rib_ini_b2566_1. tl_ini_b2566_1_rib, no gene assigned.
- b2566_mRNA_1 + 8 fmet_tRNA_met + 8 H2O + 8 rib_30_ini + 8 rib_50 -> 8 IF1_inact + 8 IF2-GDP + 8 IF3_inact + 8 H+ + 8 Phosphate + rib_ini_b2566_8. tl_ini_b2566_8_rib, no gene assigned.
- b2567_v1_mRNA -> b2567_mRNA_1. b2567_v1_mRNA_CONV, no gene assigned.
- b2567_mRNA_1 + 13 fmet_tRNA_met + 13 H2O + 13 rib_30_ini + 13 rib_50 -> 13 IF1_inact + 13 IF2-GDP + 13 IF3_inact + 13 H+ + 13 Phosphate + rib_ini_b2567_13. tl_ini_b2567_13_rib, no gene assigned.
- b2567_mRNA_1 + fmet_tRNA_met + H2O + rib_30_ini + rib_50 -> IF1_inact + IF2-GDP + IF3_inact + H+ + Phosphate + rib_ini_b2567_1. tl_ini_b2567_1_rib, no gene assigned.
- b2567_mRNA_1 + 6 fmet_tRNA_met + 6 H2O + 6 rib_30_ini + 6 rib_50 -> 6 IF1_inact + 6 IF2-GDP + 6 IF3_inact + 6 H+ + 6 Phosphate + rib_ini_b2567_6. tl_ini_b2567_6_rib, no gene assigned.
- TU00333_DNA_neu -> TU00333_DNA_act. TU00333_DNA_act_bind, no gene assigned.
- RNAP_70 + TU00333_DNA_act + 4 ATP C10H12N5O13P3 + 5 CTP C9H12N3O14P3 + 3 GTP C10H12N5O14P3 + 4 UTP C9H11N2O15P3 -> RpoD_mono_inact + 15 Diphosphate + transcr_ini_TU00333_cplx. tscr_ini_TU00333, no gene assigned.
- GreA_mono + GreB_mono + Mfd_mono + NusA_mono + NusG_mono + Rho_hexa + RpoZ_mono + transcr_ini_TU00333_cplx <-> transcr_elo_TU00333_cplx. tscr_elo_TU00333_ini_rho_dep, no gene assigned.
- 1143 ATP C10H12N5O13P3 + 1484 CTP C9H12N3O14P3 + 1529 GTP C10H12N5O14P3 + 3 H2O + transcr_elo_TU00333_cplx + 1188 UTP C9H11N2O15P3 -> GreA_mono_inact + GreB_mono_inact + Mfd_mono_inact + NusA_mono_inact + NusG_mono_inact + Rho_hexa_inact + RpoZ_mono_inact + TU00333_DNA_neu + TU00333_mRNA + 3 ADP C10H12N5O10P2 + 3 H+ + hRNAP_inact + 3 Phosphate + 5341 Diphosphate. tscr_elo_term_TU00333_rho_dep, no gene assigned.
- RNase_III_dim + TU00333_mRNA <-> TU00333_mRNA_cleav_cplx. TU00333_cleavage_cplx, no gene assigned.
- TU00333_mRNA_cleav_cplx + 93 H2O -> RNase_III_dim_inact + 24 AMP C10H12N5O7P + b1652_mRNA + b1653_mRNA + 20 CMP C9H12N3O8P + 23 GMP C10H12N5O8P + 93 H+ + 25 UMP C9H11N2O9P. TU00333_cleavage, no gene assigned.
- b1652_mRNA -> b1652_mRNA_1. b1652_mRNA_CONV, no gene assigned.
- b1652_mRNA_1 + 12 fmet_tRNA_met + 12 H2O + 12 rib_30_ini + 12 rib_50 -> 12 IF1_inact + 12 IF2-GDP + 12 IF3_inact + 12 H+ + 12 Phosphate + rib_ini_b1652_12. tl_ini_b1652_12_rib, no gene assigned.
- b1652_mRNA_1 + fmet_tRNA_met + H2O + rib_30_ini + rib_50 -> IF1_inact + IF2-GDP + IF3_inact + H+ + Phosphate + rib_ini_b1652_1. tl_ini_b1652_1_rib, no gene assigned.
- b1652_mRNA_1 + 6 fmet_tRNA_met + 6 H2O + 6 rib_30_ini + 6 rib_50 -> 6 IF1_inact + 6 IF2-GDP + 6 IF3_inact + 6 H+ + 6 Phosphate + rib_ini_b1652_6. tl_ini_b1652_6_rib, no gene assigned.
- b1653_mRNA -> b1653_mRNA_1. b1653_mRNA_CONV, no gene assigned.
- TU00334_DNA_neu -> TU00334_DNA_act. TU00334_DNA_act_bind, no gene assigned.
- RNAP_70 + TU00334_DNA_act + Diphosphate -> RpoD_mono_inact + transcr_ini_TU00334_cplx. tscr_ini_TU00334, no gene assigned.
- GreA_mono + GreB_mono + Mfd_mono + NusA_mono + NusG_mono + Rho_hexa + RpoZ_mono + transcr_ini_TU00334_cplx <-> transcr_elo_TU00334_cplx. tscr_elo_TU00334_ini_rho_dep, no gene assigned.
- 3 ATP C10H12N5O13P3 + 3 H2O + transcr_elo_TU00334_cplx -> GreA_mono_inact + GreB_mono_inact + Mfd_mono_inact + NusA_mono_inact + NusG_mono_inact + Rho_hexa_inact + RpoZ_mono_inact + TU00334_DNA_neu + TU00334_mRNA + 3 ADP C10H12N5O10P2 + 3 H+ + hRNAP_inact + 3 Phosphate. tscr_elo_term_TU00334_rho_dep, no gene assigned.
- RNase_III_dim + TU00334_mRNA <-> TU00334_mRNA_cleav_cplx. TU00334_cleavage_cplx, no gene assigned.
- TU00334_mRNA_cleav_cplx + 641 H+ -> RNase_III_dim_inact + b3642_mRNA + b3643_mRNA + 641 H2O. TU00334_cleavage, no gene assigned.
- b3642_mRNA -> b3642_mRNA_1. b3642_mRNA_CONV, no gene assigned.
- b3642_mRNA_1 + 12 fmet_tRNA_met + 12 H2O + 12 rib_30_ini + 12 rib_50 -> 12 IF1_inact + 12 IF2-GDP + 12 IF3_inact + 12 H+ + 12 Phosphate + rib_ini_b3642_12. tl_ini_b3642_12_rib, no gene assigned.
- b3642_mRNA_1 + fmet_tRNA_met + H2O + rib_30_ini + rib_50 -> IF1_inact + IF2-GDP + IF3_inact + H+ + Phosphate + rib_ini_b3642_1. tl_ini_b3642_1_rib, no gene assigned.
- b3642_mRNA_1 + 6 fmet_tRNA_met + 6 H2O + 6 rib_30_ini + 6 rib_50 -> 6 IF1_inact + 6 IF2-GDP + 6 IF3_inact + 6 H+ + 6 Phosphate + rib_ini_b3642_6. tl_ini_b3642_6_rib, no gene assigned.
- TU00335_DNA_neu -> TU00335_DNA_act. TU00335_DNA_act_bind, no gene assigned.
- RNAP_70 + TU00335_DNA_act + 4 ATP C10H12N5O13P3 + 3 CTP C9H12N3O14P3 + 2 GTP C10H12N5O14P3 + 7 UTP C9H11N2O15P3 -> RpoD_mono_inact + 15 Diphosphate + transcr_ini_TU00335_cplx. tscr_ini_TU00335, no gene assigned.
- GreA_mono + GreB_mono + Mfd_mono + NusA_mono + NusG_mono + RpoZ_mono + transcr_ini_TU00335_cplx <-> transcr_elo_TU00335_cplx. tscr_elo_TU00335_ini, no gene assigned.
- 2371 ATP C10H12N5O13P3 + 2419 CTP C9H12N3O14P3 + 2616 GTP C10H12N5O14P3 + transcr_elo_TU00335_cplx + 2156 UTP C9H11N2O15P3 -> GreA_mono_inact + GreB_mono_inact + Mfd_mono_inact + NusA_mono_inact + NusG_mono_inact + RpoZ_mono_inact + TU00335_DNA_neu + TU00335_mRNA + hRNAP_inact + 9562 Diphosphate. tscr_elo_term_TU00335, no gene assigned.
- RNase_III_dim + TU00335_mRNA <-> TU00335_mRNA_cleav_cplx. TU00335_cleavage_cplx, no gene assigned.
- TU00335_mRNA_cleav_cplx + 464 H2O -> RNase_III_dim_inact + 113 AMP C10H12N5O7P + b3985_mRNA + b3986_mRNA + b3987_mRNA + b3988_mRNA + 109 CMP C9H12N3O8P + 107 GMP C10H12N5O8P + 464 H+ + 132 UMP C9H11N2O9P. TU00335_cleavage, no gene assigned.
- b3985_mRNA -> b3985_mRNA_1. b3985_mRNA_CONV, no gene assigned.
- b3986_mRNA -> b3986_mRNA_1. b3986_mRNA_CONV, no gene assigned.
- b3987_mRNA -> b3987_mRNA_1. b3987_mRNA_CONV, no gene assigned.
- b3988_mRNA -> b3988_mRNA_1. b3988_mRNA_CONV, no gene assigned.
- TU00336_DNA_neu -> TU00336_DNA_act. TU00336_DNA_act_bind, no gene assigned.
- RNAP_70 + TU00336_DNA_act + 7 ATP C10H12N5O13P3 + 2 CTP C9H12N3O14P3 + 2 GTP C10H12N5O14P3 + 5 UTP C9H11N2O15P3 -> RpoD_mono_inact + 15 Diphosphate + transcr_ini_TU00336_cplx. tscr_ini_TU00336, no gene assigned.
- GreA_mono + GreB_mono + Mfd_mono + NusA_mono + NusG_mono + RpoZ_mono + transcr_ini_TU00336_cplx <-> transcr_elo_TU00336_cplx. tscr_elo_TU00336_ini, no gene assigned.
- 211 ATP C10H12N5O13P3 + 212 CTP C9H12N3O14P3 + 214 GTP C10H12N5O14P3 + transcr_elo_TU00336_cplx + 184 UTP C9H11N2O15P3 -> GreA_mono_inact + GreB_mono_inact + Mfd_mono_inact + NusA_mono_inact + NusG_mono_inact + RpoZ_mono_inact + TU00336_DNA_neu + TU00336_mRNA + hRNAP_inact + 821 Diphosphate. tscr_elo_term_TU00336, no gene assigned.
- RNase_III_dim + TU00336_mRNA <-> TU00336_mRNA_cleav_cplx. TU00336_cleavage_cplx, no gene assigned.
- TU00336_mRNA_cleav_cplx + 16 H2O -> RNase_III_dim_inact + 4 AMP C10H12N5O7P + b3230_mRNA + b3231_mRNA + 2 CMP C9H12N3O8P + 5 GMP C10H12N5O8P + 16 H+ + 4 UMP C9H11N2O9P. TU00336_cleavage, no gene assigned.
- b3230_mRNA -> b3230_mRNA_1. b3230_mRNA_CONV, no gene assigned.
- b3230_mRNA_1 + fmet_tRNA_met + H2O + rib_30_ini + rib_50 -> IF1_inact + IF2-GDP + IF3_inact + H+ + Phosphate + rib_ini_b3230_1. tl_ini_b3230_1_rib, no gene assigned.
- b3230_mRNA_1 + 3 fmet_tRNA_met + 3 H2O + 3 rib_30_ini + 3 rib_50 -> 3 IF1_inact + 3 IF2-GDP + 3 IF3_inact + 3 H+ + 3 Phosphate + rib_ini_b3230_3. tl_ini_b3230_3_rib, no gene assigned.
- b3230_mRNA_1 + 7 fmet_tRNA_met + 7 H2O + 7 rib_30_ini + 7 rib_50 -> 7 IF1_inact + 7 IF2-GDP + 7 IF3_inact + 7 H+ + 7 Phosphate + rib_ini_b3230_7. tl_ini_b3230_7_rib, no gene assigned.
- b3231_mRNA -> b3231_mRNA_1. b3231_mRNA_CONV, no gene assigned.
- b3231_mRNA_1 + fmet_tRNA_met + H2O + rib_30_ini + rib_50 -> IF1_inact + IF2-GDP + IF3_inact + H+ + Phosphate + rib_ini_b3231_1. tl_ini_b3231_1_rib, no gene assigned.
- b3231_mRNA_1 + 4 fmet_tRNA_met + 4 H2O + 4 rib_30_ini + 4 rib_50 -> 4 IF1_inact + 4 IF2-GDP + 4 IF3_inact + 4 H+ + 4 Phosphate + rib_ini_b3231_4. tl_ini_b3231_4_rib, no gene assigned.
- b3231_mRNA_1 + 8 fmet_tRNA_met + 8 H2O + 8 rib_30_ini + 8 rib_50 -> 8 IF1_inact + 8 IF2-GDP + 8 IF3_inact + 8 H+ + 8 Phosphate + rib_ini_b3231_8. tl_ini_b3231_8_rib, no gene assigned.
- TU00337_DNA_neu -> TU00337_DNA_act. TU00337_DNA_act_bind, no gene assigned.
- RNAP_70 + TU00337_DNA_act + 8 ATP C10H12N5O13P3 + 3 CTP C9H12N3O14P3 + 3 GTP C10H12N5O14P3 + 2 UTP C9H11N2O15P3 -> RpoD_mono_inact + 15 Diphosphate + transcr_ini_TU00337_cplx. tscr_ini_TU00337, no gene assigned.
- GreA_mono + GreB_mono + Mfd_mono + NusA_mono + NusG_mono + Rho_hexa + RpoZ_mono + transcr_ini_TU00337_cplx <-> transcr_elo_TU00337_cplx. tscr_elo_TU00337_ini_rho_dep, no gene assigned.
- 1357 ATP C10H12N5O13P3 + 1295 CTP C9H12N3O14P3 + 1494 GTP C10H12N5O14P3 + 3 H2O + transcr_elo_TU00337_cplx + 1373 UTP C9H11N2O15P3 -> GreA_mono_inact + GreB_mono_inact + Mfd_mono_inact + NusA_mono_inact + NusG_mono_inact + Rho_hexa_inact + RpoZ_mono_inact + TU00337_DNA_neu + TU00337_mRNA + 3 ADP C10H12N5O10P2 + 3 H+ + hRNAP_inact + 3 Phosphate + 5516 Diphosphate. tscr_elo_term_TU00337_rho_dep, no gene assigned.
- RNase_III_dim + TU00337_mRNA <-> TU00337_mRNA_cleav_cplx. TU00337_cleavage_cplx, no gene assigned.
- TU00337_mRNA_cleav_cplx + 161 H2O -> RNase_III_dim_inact + 49 AMP C10H12N5O7P + b3299_mRNA + b3300_mRNA + b3301_mRNA + b3302_mRNA + b3303_mRNA + b3304_mRNA + b3305_mRNA + b3306_mRNA + b3307_mRNA + b3308_mRNA + b3309_mRNA + b3310_mRNA + 21 CMP C9H12N3O8P + 50 GMP C10H12N5O8P + 161 H+ + 30 UMP C9H11N2O9P. TU00337_cleavage, no gene assigned.
- b3299_mRNA -> b3299_mRNA_1. b3299_mRNA_CONV, no gene assigned.
- b3299_mRNA_1 + fmet_tRNA_met + H2O + rib_30_ini + rib_50 -> IF1_inact + IF2-GDP + IF3_inact + H+ + Phosphate + rib_ini_b3299_1. tl_ini_b3299_1_rib, no gene assigned.
- b3299_mRNA_1 + 2 fmet_tRNA_met + 2 H2O + 2 rib_30_ini + 2 rib_50 -> 2 IF1_inact + 2 IF2-GDP + 2 IF3_inact + 2 H+ + 2 Phosphate + rib_ini_b3299_2. tl_ini_b3299_2_rib, no gene assigned.
- b3300_mRNA -> b3300_mRNA_1. b3300_mRNA_CONV, no gene assigned.
- b3300_mRNA_1 + 13 fmet_tRNA_met + 13 H2O + 13 rib_30_ini + 13 rib_50 -> 13 IF1_inact + 13 IF2-GDP + 13 IF3_inact + 13 H+ + 13 Phosphate + rib_ini_b3300_13. tl_ini_b3300_13_rib, no gene assigned.
- b3300_mRNA_1 + fmet_tRNA_met + H2O + rib_30_ini + rib_50 -> IF1_inact + IF2-GDP + IF3_inact + H+ + Phosphate + rib_ini_b3300_1. tl_ini_b3300_1_rib, no gene assigned.
- b3300_mRNA_1 + 26 fmet_tRNA_met + 26 H2O + 26 rib_30_ini + 26 rib_50 -> 26 IF1_inact + 26 IF2-GDP + 26 IF3_inact + 26 H+ + 26 Phosphate + rib_ini_b3300_26. tl_ini_b3300_26_rib, no gene assigned.
- b3301_mRNA -> b3301_mRNA_1. b3301_mRNA_CONV, no gene assigned.
- b3301_mRNA_1 + fmet_tRNA_met + H2O + rib_30_ini + rib_50 -> IF1_inact + IF2-GDP + IF3_inact + H+ + Phosphate + rib_ini_b3301_1. tl_ini_b3301_1_rib, no gene assigned.
- b3301_mRNA_1 + 4 fmet_tRNA_met + 4 H2O + 4 rib_30_ini + 4 rib_50 -> 4 IF1_inact + 4 IF2-GDP + 4 IF3_inact + 4 H+ + 4 Phosphate + rib_ini_b3301_4. tl_ini_b3301_4_rib, no gene assigned.
- b3301_mRNA_1 + 8 fmet_tRNA_met + 8 H2O + 8 rib_30_ini + 8 rib_50 -> 8 IF1_inact + 8 IF2-GDP + 8 IF3_inact + 8 H+ + 8 Phosphate + rib_ini_b3301_8. tl_ini_b3301_8_rib, no gene assigned.
- b3302_mRNA -> b3302_mRNA_1. b3302_mRNA_CONV, no gene assigned.
- b3302_mRNA_1 + fmet_tRNA_met + H2O + rib_30_ini + rib_50 -> IF1_inact + IF2-GDP + IF3_inact + H+ + Phosphate + rib_ini_b3302_1. tl_ini_b3302_1_rib, no gene assigned.
- b3302_mRNA_1 + 3 fmet_tRNA_met + 3 H2O + 3 rib_30_ini + 3 rib_50 -> 3 IF1_inact + 3 IF2-GDP + 3 IF3_inact + 3 H+ + 3 Phosphate + rib_ini_b3302_3. tl_ini_b3302_3_rib, no gene assigned.
- b3303_mRNA -> b3303_mRNA_1. b3303_mRNA_CONV, no gene assigned.
- b3303_mRNA_1 + fmet_tRNA_met + H2O + rib_30_ini + rib_50 -> IF1_inact + IF2-GDP + IF3_inact + H+ + Phosphate + rib_ini_b3303_1. tl_ini_b3303_1_rib, no gene assigned.